One subsystem of Generated by homology with MetaCyc database (JunGeng/Microbiota-D3), a genome-scale metabolic model of Lachnospiraceae bacterium 1 4 56FAA: 3 reactions and 4 genes.

- IMP + NAD+ + H2O <=> NADH + H+ + XMP in the system. IMP dehydrogenase;inosine-5'-monophosphate dehydrogenase;inosine 5'-monophosphate dehydrogenase (EC 1.1.1.205), encoded by WP_009267872.1.
- phosphate + xanthosine => alpha-D-ribose-1-phosphate + xanthine in the system. xanthosine phosphorylase;purine nucleoside phosphorylase (EC 2.4.2.1), encoded by WP_009268264.1. PMID 11337031, 12180982.
- NAD+ + H2O + xanthine <=> NADH + H+ + urate in the system. xanthine:NAD+ oxidoreductase;xanthine dehydrogenase (EC 1.17.1.4), encoded by WP_009268992.1 or WP_009268993.1.

Subsystem: inosine 5'-phosphate degradation